A KEGG organism pathway
Organism: Allobaculum sp. Allo2 (Prokaryotes > Bacteria > other Bacillota > Allobaculum)
Genes are placed on KEGG's reference pathway by orthology. The organism may not use every step.
Only part of this genome's gene assignments is listed here.

Reactions
* N-Acetyl-L-glutamate 5-semialdehyde => N-Acetylornithine. N-Acetylornithine + 2-Oxoglutarate <=> N-Acetyl-L-glutamate 5-semialdehyde + L-Glutamate (R02283, EC 2.6.1.11). Catalysed by acetylornithine/N-succinyldiaminopimelate aminotransferase: KWG61_03425.
* (R)-2-Methylmalate => 2-Methylmaleate. (R)-2-Methylmalate <=> 2-Methylmaleate + H2O (R03896, EC 4.2.1.35). Catalysed by 3-isopropylmalate/(R)-2-methylmalate dehydratase large subunit: leuC (KWG61_03935).
* 2-Methylmaleate => D-erythro-3-Methylmalate. 2-Methylmaleate + H2O <=> D-erythro-3-Methylmalate (R03898, EC 4.2.1.35). Catalysed by 3-isopropylmalate/(R)-2-methylmalate dehydratase large subunit: leuC.
* alpha-Isopropylmalate => 2-Isopropylmaleate. alpha-Isopropylmalate <=> 2-Isopropylmaleate + H2O (R03968, EC 4.2.1.33). Catalysed by 3-isopropylmalate/(R)-2-methylmalate dehydratase large subunit: leuC.
* 2-Isopropylmaleate => (2R,3S)-3-Isopropylmalate. (2R,3S)-3-Isopropylmalate <=> 2-Isopropylmaleate + H2O (R04001, EC 4.2.1.33). Catalysed by 3-isopropylmalate/(R)-2-methylmalate dehydratase large subunit: leuC.
* alpha-Isopropylmalate => (2R,3S)-3-Isopropylmalate. (2R,3S)-3-Isopropylmalate <=> alpha-Isopropylmalate (R10170, EC 4.2.1.33). Catalysed by 3-isopropylmalate/(R)-2-methylmalate dehydratase large subunit: leuC.
* 2-(2'-Methylthio)ethylmalic acid <=> 3-(2'-Methylthio)ethylmalic acid (R08620, EC 4.2.1.170). Catalysed by 3-isopropylmalate/(R)-2-methylmalate dehydratase large subunit: leuC.
* 2-(3'-Methylthio)propylmalic acid <=> 3-(3'-Methylthio)propylmalic acid (R08624, EC 4.2.1.170). Catalysed by 3-isopropylmalate/(R)-2-methylmalate dehydratase large subunit: leuC.
* 2-(4'-Methylthio)butylmalic acid <=> 3-(4'-Methylthio)butylmalic acid (R08628, EC 4.2.1.170). Catalysed by 3-isopropylmalate/(R)-2-methylmalate dehydratase large subunit: leuC.
* 2-(5'-Methylthio)pentylmalic acid <=> 3-(5'-Methylthio)pentylmalic acid (R08634, EC 4.2.1.170). Catalysed by 3-isopropylmalate/(R)-2-methylmalate dehydratase large subunit: leuC.
* 2-(6'-Methylthio)hexylmalic acid <=> 3-(6'-Methylthio)hexylmalic acid (R08641, EC 4.2.1.170). Catalysed by 3-isopropylmalate/(R)-2-methylmalate dehydratase large subunit: leuC.
* 2-(7'-Methylthio)heptylmalic acid <=> 3-(7'-Methylthio)heptylmalic acid (R08645, EC 4.2.1.170). Catalysed by 3-isopropylmalate/(R)-2-methylmalate dehydratase large subunit: leuC.

This pathway is 2-Oxocarboxylic acid metabolism - Allobaculum sp. Allo2.
KEGG pathway allo01210
Class: Pathway map
